GFM_TBhypometabat9906_SEED_model (celawson87/reverseEcology): genome-scale metabolic model of an organism or community that the file does not name
File TBhypo9906.xml in the GitHub repository celawson87/reverseEcology.

The model has 406 reactions, 632 metabolites and 207 genes. Metabolites by compartment: cytosol_0 550, extracellular_0 82.
The model file names no subsystems; reactions are grouped by the subsystem or pathway that their identifiers have in BiGG, VMH, KEGG or MetaCyc, so a group may be only a fragment of its pathway.

Subsystems (reactions, genes):
- Reactions with no subsystem: 122, 73
- Transport: 48, 33
- Exchange and demand reactions: 41, 0
- Fatty acid elongation: 18, 8
- Fatty acid biosynthesis: 16, 4
- Purine metabolism: 14, 10
- Glycine, serine and threonine metabolism: 10, 9
- Valine, leucine and isoleucine degradation: 10, 12
- Glycolysis / Gluconeogenesis: 9, 16
- Citrate cycle (TCA cycle): 8, 7
- Terpenoid backbone biosynthesis: 8, 6
- Pyrimidine metabolism: 8, 7
- Histidine metabolism: 7, 10
- Folate biosynthesis: 4, 2
- One carbon pool by folate: 4, 2
- Vitamin B6 metabolism: 4, 4
- Amino sugar and nucleotide sugar metabolism: 4, 4
- Arginine and proline metabolism: 4, 6
- Alanine, aspartate and glutamate metabolism: 3, 5
- Pentose phosphate pathway: 3, 2
- Phenylalanine, tyrosine and tryptophan biosynthesis: 3, 2
- beta-Alanine metabolism: 3, 3
- Propanoate metabolism: 3, 1
- Porphyrin and chlorophyll metabolism: 3, 4
- Pantothenate and CoA biosynthesis: 3, 3
- Nicotinate and nicotinamide metabolism: 3, 4
- Fatty Acid Degradation: 3, 8
- Tryptophan metabolism: 3, 3
- Glyoxylate and dicarboxylate metabolism: 3, 3
- Lysine degradation: 2, 4
- Phenylalanine metabolism: 2, 3
- Riboflavin metabolism: 2, 2
- Fructose and mannose metabolism: 2, 2
- Pyruvate metabolism: 2, 2
- Glycerophospholipid metabolism: 2, 2
- Peptidoglycan biosynthesis: 2, 2
- Ubiquinone and other terpenoid-quinone biosynthesis: 2, 2
- Glycerolipid metabolism: 2, 8
- Cysteine and methionine metabolism: 2, 2
- Nitrogen metabolism: 2, 1
- Biosynthesis of siderophore group nonribosomal peptides: 1, 1
- Carbon fixation in photosynthetic organisms: 1, 1
- Tyrosine metabolism: 1, 1
- Benzoate degradation: 1, 2
- Sulfur metabolism: 1, 1
- Galactose metabolism: 1, 1
- Biotin metabolism: 1, 1
- rubber biosynthesis: 1, 2
- Valine, leucine and isoleucine biosynthesis: 1, 0
- Lysine biosynthesis: 1, 0
- aminopropanol phosphate biosynthesis II: 1, 0
- Tropane, piperidine and pyridine alkaloid biosynthesis: 1, 0

Biomass reaction GramNegativeBiomass auto biomass: 0.010648 Dianteisoheptadecanoylphosphatidylglycerol + 0.00309647 FAD + 0.00309647 2-Demethylmenaquinone 8 + 0.241799 L-Isoleucine + 0.50987 Glycine + 0.010648 Diisoheptadecanoylphosphatidylethanolamine + 0.00309647 NADP + 0.427934 L-Alanine + Protein biosynthesis + 0.0761465 L-Cysteine + 0.010648 Diisoheptadecanoylphosphatidylglycerol + 0.00309647 Zn2+ + 0.0250106 core oligosaccharide lipid A + 35.5403 H2O + 0.127801 L-Methionine + 0.154519 L-Phenylalanine + 0.0160207 dGTP + 0.0250106 Peptidoglycan polymer (n subunits) + 0.120677 L-Tyrosine + 0.00309647 CoA + 0.010648 Dianteisoheptadecanoylphosphatidylethanolamine + 0.00309647 Siroheme + 0.135407 GTP + 0.00309647 Cl- + 0.00309647 5-Methyltetrahydrofolate + 0.184355 L-Proline + 0.0908319 UTP + 0.00309647 Tetrahydrofolate + 0.00309647 Cu2+ + 0.352233 L-Valine + 0.010648 Stearoylcardiolipin (B. subtilis) + 0.00309647 10-Formyltetrahydrofolate + 0.375389 L-Leucine + 0.00309647 Spermidine + 0.00309647 Mn2+ + 0.00309647 Mg + 0.200831 L-Aspartate + 0.211073 L-Threonine + 0.285438 L-Lysine + 0.00309647 Putrescine + 0.00309647 Sulfate + 0.010648 Phosphatidylglycerol dioctadecanoyl + 0.010648 Isoheptadecanoylcardiolipin (B. subtilis) + 0.0792636 L-Histidine + 0.0472019 L-Tryptophan + RNA transcription + 0.00309647 TPP + 0.200831 L-Asparagine + 0.0250106 Bactoprenyl diphosphate + 0.179456 L-Serine + 0.219088 L-Glutamine + DNA replication + 0.00309647 Riboflavin + 0.00309647 Ca2+ + 0.0160207 dCTP + 0.00309647 Fe2+ + 0.010648 Anteisoheptadecanoylcardiolipin (B. subtilis) + 0.00309647 GSH + 0.00309647 Pyridoxal phosphate + 0.00309647 NAD + 0.00309647 Calomide + 0.00309647 Menaquinone 8 + 0.0160207 TTP + 0.00309647 Co2+ + 0.00309647 K+ + 0.0160207 dATP + 0.00309647 Ubiquinone-8 + 40.1102 ATP + 0.00309647 fe3 + 0.00309647 ACP + 0.00309647 S-Adenosyl-L-methionine + 0.0841036 CTP + 0.010648 phosphatidylethanolamine dioctadecanoyl + 0.246697 L-Arginine + 0.00309647 Heme + 0.219088 L-Glutamate => 40 ADP + 0.0250106 Peptidoglycan polymer (n-1 subunits) + 0.00309647 Dimethylbenzimidazole + 40 H+ + 0.00309647 Cobinamide + 0.00309647 apo-ACP + Biomass + 0.484601 PPi + 39.9969 Phosphate